Streptomycin biosynthesis in Pseudomonas putida KT2440
Subsystem of Pseudomonas_SEED_model (SystemsBioinformatics/pub-data), a genome-scale metabolic model of Pseudomonas putida KT2440. It holds 6 reactions and 8 genes.
The model file names no subsystems; reactions are grouped by the subsystem or pathway that their identifiers have in BiGG, VMH, KEGG or MetaCyc, so a group may be only a fragment of its pathway.

1. dTTP alpha D glucose 1 phosphate thymidylyltransferase (R_rxn01675_c0), EC 2.7.7.24
   TTP + Glucose-1-phosphate <=> PPi + dTDPglucose  (cytosol_0)
   Genes: PP_1783
   Note: PROTEIN_ASSOCIATION:PP_1783

2. dTDPglucose 4 6 hydro lyase (R_rxn01997_c0), EC 4.2.1.46
   dTDPglucose => H2O + dTDP-4-oxo-6-deoxy-D-glucose  (cytosol_0)
   Genes: PP_1785
   Note: PROTEIN_ASSOCIATION:PP_1785

3. dTDP 4 dehydro 6 deoxy D glucose 3 5 epimerase (R_rxn02000_c0), EC 5.1.3.13
   dTDP-4-oxo-6-deoxy-D-glucose <=> dTDP-4-oxo-L-rhamnose  (cytosol_0)
   Genes: PP_1782 or PP_0265
   Note: PROTEIN_ASSOCIATION:(PP_1782 or PP_0265)

4. dTDP 6 deoxy L mannose NADP plus 4 oxidoreductase (R_rxn02003_c0), EC 1.1.1.133
   NADP + dTDP-rhamnose <=> H+ + NADPH + dTDP-4-oxo-L-rhamnose  (cytosol_0)
   Genes: (PP_1784 or PP_0500) or (PP_0500 or PP_1784)
   Note: PROTEIN_ASSOCIATION:((PP_1784 or PP_0500) or (PP_0500 or PP_1784))

5. 1D myo Inositol 3 phosphate phosphohydrolase (R_rxn00883_c0), EC 3.1.3.25
   H2O + Inositol 3-phosphate => Phosphate + L-Inositol  (cytosol_0)
   Genes: PP_0838
   Note: PROTEIN_ASSOCIATION:PP_0838

6. ATP D glucose 6 phosphotransferase (R_rxn00216_c0), EC 2.7.1.1, 2.7.1.2
   ATP + D-Glucose <=> H+ + ADP + D-glucose-6-phosphate  (cytosol_0)
   Genes: PP_1011
   Note: PROTEIN_ASSOCIATION:PP_1011